Phenylpropanoid biosynthesis in Salmonella enterica subsp enterica serovar Agona str SL483
Subsystem of AGORA2 Salmonella enterica subsp enterica serovar Agona str SL483, a genome-scale metabolic model of Salmonella enterica subsp enterica serovar Agona str SL483, version 2.01. It holds 4 reactions and 2 genes.

- Coniferaldehyde + H2O + NADP+ ⇌ Ferulate + 2 H+ + NADPH in the cytosol. Coniferyl aldehyde:NADP oxidoreductase, encoded by WP_000173208.1 or SEAG_RS06680.
- Coniferaldehyde + H2O + NAD+ ⇌ Ferulate + 2 H+ + NADH in the cytosol. Coniferyl aldehyde:NAD oxidoreductase, encoded by WP_000173208.1 or SEAG_RS06680.
- H2O + NADP+ + Sinapaldehyde ⇌ 2 H+ + NADPH + Sinapate in the cytosol. sinapoyl aldehyde:NADP oxidoreductase, encoded by WP_000173208.1 or SEAG_RS06680.
- H2O + NAD+ + Sinapaldehyde ⇌ 2 H+ + NADH + Sinapate in the cytosol. sinapoyl aldehyde:NAD oxidoreductase, encoded by WP_000173208.1 or SEAG_RS06680.